Vitamin B2 metabolism in Streptococcus pneumoniae Hungary19A 6
Subsystem of AGORA2 Streptococcus pneumoniae Hungary19A 6, a genome-scale metabolic model of Streptococcus pneumoniae Hungary19A 6, version 2.01. It holds 11 reactions and 9 genes.

- D-ribulose 5-phosphate(2-) → 3,4-dihydroxy-2-butanone 4-phosphate + Formate + H+ in the cytosol. 3,4-Dihydroxy-2-butanone-4-phosphate synthase (EC 4.1.99.12), encoded by 487214.5.274_6.peg.
- 4-(1-D-Ribitylamino)-5-aminouracil + 3,4-dihydroxy-2-butanone 4-phosphate → 6,7-Dimethyl-8-(1-D-ribityl)lumazine + 2 H2O + phosphate in the cytosol. riboflavin synthase (EC 2.5.1.9), encoded by 487214.5.273_8.peg.
- 2 6,7-Dimethyl-8-(1-D-ribityl)lumazine → 4-(1-D-Ribitylamino)-5-aminouracil + Riboflavin in the cytosol. riboflavin synthase (EC 2.5.1.9), encoded by 487214.5.275_10.peg.
- ATP + Riboflavin → ADP + FMN + H+ in the cytosol. Riboflavin Kinase (EC 2.7.1.26), encoded by 487214.5.1210_19_17.peg.
- ATP + FMN + H+ → FAD + Diphosphate in the cytosol. FMN Adenylyltransferase (EC 2.7.7.2), encoded by 487214.5.1210_19_17.peg.
- 2,5-Diamino-6-(ribosylamino)-4-(3H)-pyrimidinone 5-phosphate + H2O + H+ → 5-Amino-6-(5-phosphoribosylamino)uracil + Ammonium in the cytosol. diaminohydroxyphosphoribosylaminopryrimidine deaminase (25drapp) (EC 3.5.4.26), encoded by 487214.5.276_2_5.peg.
- 5-Amino-6-(5-phosphoribosylamino)uracil + H+ + NADPH → 5-Amino-6-(5-phosphoribitylamino)uracil + NADP+ in the cytosol. 5-amino-6-(5-phosphoribosylamino)uracil reductase (EC 1.1.1.193), encoded by 487214.5.276_2_5.peg.
- 4 Fe2+ + 4 H+ + O2 → 4 Fe3+ + 2 H2O in the cytosol. Ferroxidase (EC 1.16.3.1), encoded by SPH_RS08185.
- GTP + 3 H2O → 2,5-Diamino-6-hydroxy-4-(5-phosphoribosylamino)-pyrimidine + Formate + 2 H+ + Diphosphate in the cytosol. GTP cyclohydrolase II (EC 3.5.4.25), encoded by 487214.5.274_6.peg.
- 2,5-Diamino-6-hydroxy-4-(5-phosphoribosylamino)-pyrimidine + H2O + H+ → 5-Amino-6-(5-phosphoribosylamino)uracil + Ammonium in the cytosol. diaminohydroxyphosphoribosylaminopyrimidine deaminase (EC 3.5.4.26), encoded by SPH_RS01355 and SPH_RS01355.
- ATP + GTP → AMP + Guanosine 3-diphosphate 5-triphosphate + H+ in the cytosol. GTP diphosphokinase (EC 2.7.6.5), encoded by SPH_RS08525 or SPH_RS05765.